MGYG000316747.gff (ParkinsonLab/ChickenGIT_modeling): TCA cycle V (2-oxoglutarate synthase)
Organism: an organism or community that the file does not name
15 reactions and 3 genes.

reaction | equation | compartment | EC | gene rule | PMID
acetyl-CoA:oxaloacetate C-acetyltransferase (thioester-hydrolysing) | H2O + Acetyl-CoA + Oxaloacetate → H+ + CoA + Citrate | cytosol | 2.3.3.3, 2.3.3.16, 2.3.3.1, 4.1.3.7 | MGYG000316747_14_4606_3302 | -
citrate hydroxymutase | Citrate ⇌ Isocitrate | cytosol | 4.2.1.3, 4.2.1.4 | MGYG000316747_53_937_3054 | -
Isocitrate:NADP+ oxidoreductase (decarboxylating) | NADP + Isocitrate → CO2 + NADPH + 2-Oxoglutarate | cytosol | 1.1.1.42 | MGYG000316747_35_10281_11477 | -
Isocitrate:NADP+ oxidoreductase (decarboxylating) | NADP + Isocitrate ⇌ H+ + NADPH + Oxalosuccinate | cytosol | 1.1.1.42 | MGYG000316747_35_10281_11477 | -
oxalosuccinate carboxy-lyase (2-oxoglutarate-forming) | H+ + Oxalosuccinate → CO2 + 2-Oxoglutarate | cytosol | 1.1.1.42 | MGYG000316747_35_10281_11477 | -
Isocitrate:NADP+ oxidoreductase | NADP + D-threo-Isocitric acid ⇌ H+ + NADPH + Oxalosuccinate | cytosol | 1.1.1.42 | MGYG000316747_35_10281_11477 | -
Isocitrate:NADP+ oxidoreductase | NADP + D-erythro-Isocitric acid ⇌ H+ + NADPH + Oxalosuccinate | cytosol | 1.1.1.42 | MGYG000316747_35_10281_11477 | -
isocitrate hydro-lyase (cis-aconitate-forming) | Isocitrate ⇌ H2O + cis-Aconitate | cytosol | 4.2.1.3, 4.2.1.4 | MGYG000316747_53_937_3054 | -
citrate hydro-lyase (cis-aconitate-forming) | Citrate ⇌ H2O + cis-Aconitate | cytosol | 4.2.1.3, 4.2.1.4 | MGYG000316747_53_937_3054 | -
isocitrate hydro-lyase (cis-aconitate-forming) | D-threo-Isocitric acid ⇌ H2O + cis-Aconitate | cytosol | 4.2.1.3, 4.2.1.4 | MGYG000316747_53_937_3054 | -
isocitrate hydro-lyase (cis-aconitate-forming) | D-erythro-Isocitric acid ⇌ H2O + cis-Aconitate | cytosol | 4.2.1.3, 4.2.1.4 | MGYG000316747_53_937_3054 | -
citrate hydroxymutase | Citrate ⇌ D-threo-Isocitric acid | cytosol | 4.2.1.3, 4.2.1.4 | MGYG000316747_53_937_3054 | -
Isocitrate:NADP+ oxidoreductase (decarboxylating) | NADP + D-threo-Isocitric acid → CO2 + NADPH + 2-Oxoglutarate | cytosol | 1.1.1.42 | MGYG000316747_35_10281_11477 | -
citrate hydroxymutase | Citrate ⇌ D-erythro-Isocitric acid | cytosol | 4.2.1.3, 4.2.1.4 | MGYG000316747_53_937_3054 | -
Isocitrate:NADP+ oxidoreductase (decarboxylating) | NADP + D-erythro-Isocitric acid → CO2 + NADPH + 2-Oxoglutarate | cytosol | 1.1.1.42 | MGYG000316747_35_10281_11477 | -

Genes: MGYG000316747_35_10281_11477, MGYG000316747_14_4606_3302, MGYG000316747_53_937_3054